Biosynthesis of cofactors - Dermatophagoides farinae (American house dust mite)
KEGG pathway dfr01240
Organism: Dermatophagoides farinae (American house dust mite) (Eukaryotes > Animals > other Arthropods > Chelicerates)
Genes are placed on KEGG's reference pathway by orthology. The organism may not use every step.
Only part of this genome's gene assignments is listed here.
Class: Pathway map

## Heme biosynthesis, animals and fungi, glycine => heme (module M00868, complete in this genome)
1) Glycine => 5-Aminolevulinate. Succinyl-CoA + Glycine <=> 5-Aminolevulinate + CoA + CO2 (R00830, EC 2.3.1.37). Catalysed by 5-aminolevulinate synthase: Alas (124491621).
2) 5-Aminolevulinate => Porphobilinogen. 2 5-Aminolevulinate <=> Porphobilinogen + 2 H2O (R00036, EC 4.2.1.24). Catalysed by porphobilinogen synthase: Pbgs (124490667).
3) Porphobilinogen => Hydroxymethylbilane. 4 Porphobilinogen + H2O <=> Hydroxymethylbilane + 4 Ammonia (R00084, EC 2.5.1.61). Catalysed by hydroxymethylbilane synthase: Hmbs (124495246).
4) Hydroxymethylbilane => Uroporphyrinogen III. Hydroxymethylbilane <=> Uroporphyrinogen III + H2O (R03165, EC 4.2.1.75). Catalysed by uroporphyrinogen-III synthase: 124497533.
5) Uroporphyrinogen III => Coproporphyrinogen III. Uroporphyrinogen III <=> Coproporphyrinogen III + 4 CO2 (R03197, EC 4.1.1.37). Catalysed by uroporphyrinogen decarboxylase: Urod (124495901).
6) Coproporphyrinogen III => Protoporphyrinogen IX. Coproporphyrinogen III + Oxygen <=> Protoporphyrinogen IX + 2 CO2 + 2 H2O (R03220, EC 1.3.3.3). Catalysed by coproporphyrinogen III oxidase: Coprox (124496337).
7) Protoporphyrinogen IX => Protoporphyrin. Protoporphyrinogen IX + 3 Oxygen <=> Protoporphyrin + 3 Hydrogen peroxide (R03222, EC 1.3.3.4). Catalysed by protoporphyrinogen/coproporphyrinogen III oxidase: Ppox (124500329).
8) Protoporphyrin => Heme. Protoporphyrin + Fe2+ <=> Heme + 2 H+ (R00310, EC 4.98.1.1). Catalysed by protoporphyrin/coproporphyrin ferrochelatase: FeCH (124491091).

## Adenine ribonucleotide biosynthesis, IMP => ADP,ATP (module M00049, complete in this genome)
1) IMP => N6-(1,2-Dicarboxyethyl)-AMP. GTP + IMP + L-Aspartate <=> GDP + Orthophosphate + N6-(1,2-Dicarboxyethyl)-AMP (R01135, EC 6.3.4.4). Catalysed by adenylosuccinate synthase: Adss (124499333).
2) N6-(1,2-Dicarboxyethyl)-AMP => AMP. N6-(1,2-Dicarboxyethyl)-AMP <=> Fumarate + AMP (R01083, EC 4.3.2.2). Catalysed by adenylosuccinate lyase: Adsl (124499193).
3) AMP => ADP. ATP + AMP <=> 2 ADP (R00127, EC 2.7.4.3). Catalysed by adenylate kinase: 124496972, 124499706. Alternatively: Nucleoside triphosphate + AMP <=> NDP + ADP (R00333, EC 2.7.4.10). Catalysed by nucleoside-triphosphate--adenylate kinase: 124494925.
4) ADP => ATP. ATP + NDP <=> ADP + Nucleoside triphosphate (R00331, EC 2.7.4.6). Catalysed by nucleoside-diphosphate kinase: awd (124495545), 124499555, 124499819.

## Pyrimidine ribonucleotide biosynthesis, UMP => UDP/UTP,CDP/CTP (module M00052, complete in this genome)
1) UMP <=> UDP. ATP + UMP <=> ADP + UDP (R00158, EC 2.7.4.14). Catalysed by UMP-CMP kinase: 124495926.
2) UDP <=> UTP. ATP + UDP <=> ADP + UTP (R00156, EC 2.7.4.6). Catalysed by nucleoside-diphosphate kinase: awd, 124499555, 124499819.
3) UTP => CTP. ATP + UTP + Ammonia <=> ADP + Orthophosphate + CTP (R00571, EC 6.3.4.2). Catalysed by CTP synthase: Ctps (124491819). Alternatively: ATP + UTP + L-Glutamine + H2O <=> ADP + Orthophosphate + CTP + L-Glutamate (R00573, EC 6.3.4.2). Catalysed by CTP synthase: Ctps.
4) CTP <=> CDP. ATP + CDP <=> ADP + CTP (R00570, EC 2.7.4.6). Catalysed by nucleoside-diphosphate kinase: awd, 124499555, 124499819.

## Coenzyme A biosynthesis, pantothenate => CoA (module M00120, complete in this genome)
1) Pantothenate => D-4'-Phosphopantothenate. ATP + Pantothenate <=> ADP + D-4'-Phosphopantothenate (R03018, EC 2.7.1.33). Catalysed by type II pantothenate kinase: fbl (124491265).
2) D-4'-Phosphopantothenate => (R)-4'-Phosphopantothenoyl-L-cysteine. ATP + D-4'-Phosphopantothenate + L-Cysteine <=> AMP + Diphosphate + (R)-4'-Phosphopantothenoyl-L-cysteine (R04230, EC 6.3.2.51). Catalysed by phosphopantothenate---cysteine ligase (ATP): Ppcs (124490719).
3) (R)-4'-Phosphopantothenoyl-L-cysteine => Pantetheine 4'-phosphate. (R)-4'-Phosphopantothenoyl-L-cysteine <=> Pantetheine 4'-phosphate + CO2 (R03269, EC 4.1.1.36). Catalysed by phosphopantothenoylcysteine decarboxylase: Ppcdc (124492523).
4) Pantetheine 4'-phosphate => Dephospho-CoA. ATP + Pantetheine 4'-phosphate <=> Diphosphate + Dephospho-CoA (R03035, EC 2.7.7.3). Catalysed by phosphopantetheine adenylyltransferase / dephospho-CoA kinase: Ppat-Dpck (124491293).
5) Dephospho-CoA => CoA. ATP + Dephospho-CoA <=> ADP + CoA (R00130, EC 2.7.1.24). Catalysed by phosphopantetheine adenylyltransferase / dephospho-CoA kinase: Ppat-Dpck.

## Molybdenum cofactor biosynthesis, GTP => molybdenum cofactor (module M00880, complete in this genome)
1) GTP => (8S)-3',8-Cyclo-7,8-dihydroguanosine 5'-triphosphate. GTP + S-Adenosyl-L-methionine + Reduced acceptor <=> (8S)-3',8-Cyclo-7,8-dihydroguanosine 5'-triphosphate + 5'-Deoxyadenosine + L-Methionine + Acceptor (R09394, EC 4.1.99.22). Catalysed by GTP 3',8-cyclase / cyclic pyranopterin monophosphate synthase: Mocs1 (124493147).
2) (8S)-3',8-Cyclo-7,8-dihydroguanosine 5'-triphosphate => Precursor Z. (8S)-3',8-Cyclo-7,8-dihydroguanosine 5'-triphosphate + H2O <=> Precursor Z + Diphosphate (R11372, EC 4.6.1.17). Catalysed by GTP 3',8-cyclase / cyclic pyranopterin monophosphate synthase: Mocs1.
3) Precursor Z => Molybdopterin. Precursor Z + 2 Thiocarboxy-[sulfur-carrier protein] <=> Molybdopterin + 2 Sulfur-carrier protein (R09395, EC 2.8.1.12). Catalysed by molybdopterin synthase catalytic subunit: Mocs2B (124500311).
4) Molybdopterin => Adenylated molybdopterin. ATP + Molybdopterin <=> Diphosphate + Adenylated molybdopterin (R09726, EC 2.7.7.75). Catalysed by gephyrin: cin (124491818).
5) Adenylated molybdopterin => Molybdoenzyme molybdenum cofactor. Adenylated molybdopterin + Molybdate <=> Molybdoenzyme molybdenum cofactor + AMP + H2O (R09735, EC 2.10.1.1). Catalysed by gephyrin: cin.

## C1-unit interconversion, eukaryotes (module M00141, complete in this genome)
1) Tetrahydrofolate => 5,10-Methylenetetrahydrofolate. 5,10-Methylenetetrahydrofolate + Glycine + H2O <=> Tetrahydrofolate + L-Serine (R00945, EC 2.1.2.1). Catalysed by glycine hydroxymethyltransferase: Shmt (124492848).
2) 5,10-Methylenetetrahydrofolate <=> 5,10-Methenyltetrahydrofolate. 5,10-Methylenetetrahydrofolate + NADP+ <=> 5,10-Methenyltetrahydrofolate + NADPH (R01220, EC 1.5.1.5). Catalysed by methylenetetrahydrofolate dehydrogenase (NADP+) / methenyltetrahydrofolate cyclohydrolase / formyltetrahydrofolate synthetase: 124495793.
3) 5,10-Methenyltetrahydrofolate <=> 10-Formyltetrahydrofolate. 5,10-Methenyltetrahydrofolate + H2O <=> 10-Formyltetrahydrofolate + H+ (R01655, EC 3.5.4.9). Catalysed by methylenetetrahydrofolate dehydrogenase (NADP+) / methenyltetrahydrofolate cyclohydrolase / formyltetrahydrofolate synthetase: 124495793.
4) 10-Formyltetrahydrofolate => Tetrahydrofolate. Tetrahydrofolate + Formate + ATP <=> ADP + Orthophosphate + 10-Formyltetrahydrofolate (R00943, EC 6.3.4.3). Catalysed by methylenetetrahydrofolate dehydrogenase (NADP+) / methenyltetrahydrofolate cyclohydrolase / formyltetrahydrofolate synthetase: 124495793.

## Lipoic acid biosynthesis, animals and bacteria, octanoyl-ACP => dihydrolipoyl-H => dihydrolipoyl-E2 (module M00883, complete in this genome)
1) Octanoyl-[acp] => [Glycine cleavage system H]-N6-octanoyl-L-lysine. Octanoyl-[acp] + Glycine cleavage system H <=> [Glycine cleavage system H]-N6-octanoyl-L-lysine + Acyl-carrier protein (R12428, EC 2.3.1.181). Catalysed by lipoyl(octanoyl) transferase 2: Lipt2 (124498184).
2) [Glycine cleavage system H]-N6-octanoyl-L-lysine => Dihydrolipoylprotein. [Glycine cleavage system H]-N6-octanoyl-L-lysine + [Fe-S] cluster scaffold protein carrying a [4Fe-4S]2+ cluster + 2 S-Adenosyl-L-methionine + 2 Reduced [2Fe-2S] ferredoxin + 8 H+ <=> Dihydrolipoylprotein + [Fe-S] cluster scaffold protein + 2 Hydrogen sulfide + 4 Fe2+ + 2 L-Methionine + 2 5'-Deoxyadenosine + 2 Oxidized [2Fe-2S] ferredoxin (R12424, EC 2.8.1.8). Catalysed by lipoyl synthase: Las (124495215).
3) Dihydrolipoylprotein => Enzyme N6-(dihydrolipoyl)lysine. Dihydrolipoylprotein + Lipoyl-carrier protein E2 <=> Glycine cleavage system H + Enzyme N6-(dihydrolipoyl)lysine (R12432, EC 2.3.1.204). Catalysed by lipoyltransferase 1: Lipt1 (124491999).

## Glutathione biosynthesis, glutamate => glutathione (module M00118, complete in this genome)
1) L-Glutamate => gamma-L-Glutamyl-L-cysteine. ATP + L-Glutamate + L-Cysteine <=> ADP + Orthophosphate + gamma-L-Glutamyl-L-cysteine (R00894, EC 6.3.2.2). Catalysed by glutamate---cysteine ligase catalytic subunit: Gclc (124499513); glutamate---cysteine ligase regulatory subunit: Gclm (124495408).
2) gamma-L-Glutamyl-L-cysteine => Glutathione. ATP + gamma-L-Glutamyl-L-cysteine + Glycine <=> ADP + Orthophosphate + Glutathione (R00497, EC 6.3.2.3). Catalysed by glutathione synthase: 124499602.

## NAD biosynthesis, tryptophan => quinolinate => NAD (module M00912, partly present)
1) L-Tryptophan => L-Formylkynurenine. L-Tryptophan + Oxygen <=> L-Formylkynurenine (R00678, EC 1.13.11.11). Catalysed by tryptophan 2,3-dioxygenase: v (124498801).
2) L-Formylkynurenine => L-Kynurenine. Reaction R01959.
3) L-Kynurenine => 3-Hydroxy-L-kynurenine. L-Kynurenine + Oxygen + NADPH + H+ <=> 3-Hydroxy-L-kynurenine + NADP+ + H2O (R01960, EC 1.14.13.9). Catalysed by kynurenine 3-monooxygenase: cn (124498800).
4) 3-Hydroxy-L-kynurenine => 3-Hydroxyanthranilate. 3-Hydroxy-L-kynurenine + H2O <=> 3-Hydroxyanthranilate + L-Alanine (R02668, EC 3.7.1.3). Catalysed by kynureninase: 124495213.
5) 3-Hydroxyanthranilate => 2-Amino-3-carboxymuconate semialdehyde. 3-Hydroxyanthranilate + Oxygen <=> 2-Amino-3-carboxymuconate semialdehyde (R02665, EC 1.13.11.6). Catalysed by 3-hydroxyanthranilate 3,4-dioxygenase: 124492559.
6) 2-Amino-3-carboxymuconate semialdehyde => Quinolinate. Quinolinate + H2O <=> 2-Amino-3-carboxymuconate semialdehyde (R04293). Non-enzymatic.
7) Quinolinate => Nicotinate D-ribonucleotide. Nicotinate D-ribonucleotide + Diphosphate + CO2 <=> Quinolinate + 5-Phospho-alpha-D-ribose 1-diphosphate (R03348, EC 2.4.2.19). Catalysed by nicotinate-nucleotide pyrophosphorylase (carboxylating): 124492398.
8) Nicotinate D-ribonucleotide => Deamino-NAD+. ATP + Nicotinate D-ribonucleotide <=> Diphosphate + Deamino-NAD+ (R03005, EC 2.7.7.1, 2.7.7.18). Catalysed by nicotinamide mononucleotide adenylyltransferase: Nmnat (124498297).
9) Deamino-NAD+ => NAD+. ATP + Deamino-NAD+ + L-Glutamine + H2O <=> AMP + Diphosphate + NAD+ + L-Glutamate (R00257, EC 6.3.5.1). Catalysed by NAD+ synthase (glutamine-hydrolysing): 124495905.

## Ubiquinone biosynthesis, eukaryotes, 4-hydroxybenzoate + polyprenyl-PP => ubiquinone (module M00128, partly present)
1) 4-Hydroxybenzoate + all-trans-Polyprenyl diphosphate => 4-Hydroxy-3-polyprenylbenzoate. all-trans-Polyprenyl diphosphate + 4-Hydroxybenzoate <=> 4-Hydroxy-3-polyprenylbenzoate + Diphosphate (R05000, EC 2.5.1.39). Catalysed by 4-hydroxybenzoate polyprenyltransferase: Coq2 (124500143).
2) 4-Hydroxy-3-polyprenylbenzoate => 3,4-Dihydroxy-5-polyprenylbenzoate. 4-Hydroxy-3-polyprenylbenzoate + 2 Reduced [2Fe-2S] ferredoxin + Oxygen + 2 H+ <=> 3,4-Dihydroxy-5-polyprenylbenzoate + 2 Oxidized [2Fe-2S] ferredoxin + H2O (R08770, EC 1.14.15.45). Catalysed by 4-hydroxy-3-polyprenylbenzoate 5-hydroxylase / 2-methoxy-6-polyprenylphenol 4-hydroxylase: Coq6 (124495225).
3) 3,4-Dihydroxy-5-polyprenylbenzoate => 3-Methoxy-4-hydroxy-5-polyprenylbenzoate. 3,4-Dihydroxy-5-polyprenylbenzoate + S-Adenosyl-L-methionine <=> 3-Methoxy-4-hydroxy-5-polyprenylbenzoate + S-Adenosyl-L-homocysteine (R08771, EC 2.1.1.114). Catalysed by polyprenyldihydroxybenzoate methyltransferase / 3-demethylubiquinol 3-O-methyltransferase: 124495996.
4) 3-Methoxy-4-hydroxy-5-polyprenylbenzoate => 2-Polyprenyl-6-methoxyphenol. 3-Methoxy-4-hydroxy-5-polyprenylbenzoate <=> 2-Polyprenyl-6-methoxyphenol + CO2 (R08772, EC 4.1.1.130). Catalysed by 4-hydroxy-3-methoxy-5-polyprenylbenzoate decarboxylase: Coq4 (124495606).
5) 2-Polyprenyl-6-methoxyphenol => 2-Methoxy-6-all-trans-polyprenyl-1,4-benzoquinol. 2-Polyprenyl-6-methoxyphenol + 2 Reduced [2Fe-2S] ferredoxin + Oxygen + 2 H+ <=> 2-Methoxy-6-all-trans-polyprenyl-1,4-benzoquinol + 2 Oxidized [2Fe-2S] ferredoxin + H2O (R13426, EC 1.14.15.46). Catalysed by 4-hydroxy-3-polyprenylbenzoate 5-hydroxylase / 2-methoxy-6-polyprenylphenol 4-hydroxylase: Coq6.
6) 2-Methoxy-6-all-trans-polyprenyl-1,4-benzoquinol => 5-Methoxy-2-methyl-3-(all-trans-polyprenyl)benzene-1,4-diol. Reaction R09737.
7) 5-Methoxy-2-methyl-3-(all-trans-polyprenyl)benzene-1,4-diol => 2-Polyprenyl-3-methyl-6-methoxy-1,4-benzoquinone. Reaction R13456.
8) 2-Polyprenyl-3-methyl-6-methoxy-1,4-benzoquinone => 2-Polyprenyl-3-methyl-5-hydroxy-6-methoxy-1,4-benzoquinone. 2-Polyprenyl-3-methyl-6-methoxy-1,4-benzoquinone + NADH + Oxygen <=> 2-Polyprenyl-3-methyl-5-hydroxy-6-methoxy-1,4-benzoquinone + NAD+ + H2O (R13408, EC 1.14.13.253). Catalysed by 3-demethoxyubiquinone 3-hydroxylase (NADH): Coq7 (124490843).
9) 2-Polyprenyl-3-methyl-5-hydroxy-6-methoxy-1,4-benzoquinone => Ubiquinone. 2-Polyprenyl-3-methyl-5-hydroxy-6-methoxy-1,4-benzoquinone + S-Adenosyl-L-methionine <=> Ubiquinone + S-Adenosyl-L-homocysteine (R08781, EC 2.1.1.64). Catalysed by polyprenyldihydroxybenzoate methyltransferase / 3-demethylubiquinol 3-O-methyltransferase: 124495996.

## Heme biosynthesis, bacteria, glutamyl-tRNA => coproporphyrin III => heme (module M00926, partly present)
1) L-Glutamyl-tRNA(Glu) => (S)-4-Amino-5-oxopentanoate. Reaction R04109.
2) (S)-4-Amino-5-oxopentanoate => 5-Aminolevulinate. Reaction R02272.
3) 5-Aminolevulinate => Porphobilinogen. Reaction R00036 (Pbgs), as in step 2 of module M00868.
4) Porphobilinogen => Hydroxymethylbilane. Reaction R00084 (Hmbs), as in step 3 of module M00868.
5) Hydroxymethylbilane => Uroporphyrinogen III. Reaction R03165 (124497533), as in step 4 of module M00868.
6) Uroporphyrinogen III => Coproporphyrinogen III. Reaction R03197 (Urod), as in step 5 of module M00868.
7) Coproporphyrinogen III => Coproporphyrin III. Coproporphyrinogen III + 3 Oxygen <=> Coproporphyrin III + 3 Hydrogen peroxide (R04178, EC 1.3.3.15). Catalysed by protoporphyrinogen/coproporphyrinogen III oxidase: Ppox.
8) Coproporphyrin III => Fe-coproporphyrin III. Fe-coproporphyrin III + 2 H+ <=> Coproporphyrin III + Fe2+ (R11329, EC 4.99.1.9). Catalysed by protoporphyrin/coproporphyrin ferrochelatase: FeCH.
9) Fe-coproporphyrin III => Heme. Reaction R11522.

## Ascorbate biosynthesis, animals, glucose-1P => ascorbate (module M00129, partly present)
1) D-Glucose 1-phosphate => UDP-glucose. UTP + D-Glucose 1-phosphate <=> Diphosphate + UDP-glucose (R00289, EC 2.7.7.9). Catalysed by UTP--glucose-1-phosphate uridylyltransferase: UGP (124500035).
2) UDP-glucose => UDP-glucuronate. UDP-glucose + H2O + 2 NAD+ <=> UDP-glucuronate + 2 NADH + 2 H+ (R00286, EC 1.1.1.22). Catalysed by UDPglucose 6-dehydrogenase: sgl (124499297).
3) UDP-glucuronate => beta-D-Glucuronoside. Reaction R01383.
4) beta-D-Glucuronoside => D-Glucuronate. H2O + beta-D-Glucuronoside <=> D-Glucuronate + Alcohol (R01478, EC 3.2.1.31). Catalysed by beta-glucuronidase: 124499615.
5) D-Glucuronate => L-Gulonate. Reaction R01481.
6) L-Gulonate => L-Gulono-1,4-lactone. L-Gulono-1,4-lactone + H2O <=> L-Gulonate (R02933, EC 3.1.1.17). Catalysed by gluconolactonase: 124493627, 124498176.
7) L-Gulono-1,4-lactone => Ascorbate. L-Gulono-1,4-lactone + Oxygen <=> L-xylo-Hexulonolactone + Hydrogen peroxide (R03184, EC 1.1.3.8). Catalysed by L-gulonolactone oxidase: 124496172. Then: Ascorbate <=> L-xylo-Hexulonolactone (R00647). Non-enzymatic. Alternatively: L-Gulono-1,4-lactone + Oxygen <=> Ascorbate + Hydrogen peroxide (R10053, EC 1.1.3.8). Catalysed by L-gulonolactone oxidase: 124496172.

## NAD biosynthesis, aspartate => quinolinate => NAD (module M00115, partly present)
1) L-Aspartate => Iminoaspartate. L-Aspartate + NAD+ <=> Iminoaspartate + NADH + H+ (R07410, EC 1.4.1.21). Catalysed by aspartate dehydrogenase: 124498158. Alternatively: L-Aspartate + NADP+ <=> Iminoaspartate + NADPH + H+ (R07407, EC 1.4.1.21). Catalysed by aspartate dehydrogenase: 124498158.
2) Iminoaspartate => Quinolinate. Reaction R04292.
3) Quinolinate => Nicotinate D-ribonucleotide. Reaction R03348 (124492398), as in step 7 of module M00912.
4) Nicotinate D-ribonucleotide => Deamino-NAD+. Reaction R03005 (Nmnat), as in step 8 of module M00912.
5) Deamino-NAD+ => NAD+. Reaction R00257 (124495905), as in step 9 of module M00912.

## Lipoic acid biosynthesis, plants and bacteria, octanoyl-ACP => dihydrolipoyl-E2/H (module M00881, partly present)
1) Octanoyl-[acp] => [Lipoyl-carrier protein E2]-N6-octanoyl-L-lysine. Octanoyl-[acp] + Lipoyl-carrier protein E2 <=> [Lipoyl-carrier protein E2]-N6-octanoyl-L-lysine + Acyl-carrier protein (R12427, EC 2.3.1.181). Catalysed by lipoyltransferase 1: Lipt1.
2) [Lipoyl-carrier protein E2]-N6-octanoyl-L-lysine => Enzyme N6-(dihydrolipoyl)lysine. [Lipoyl-carrier protein E2]-N6-octanoyl-L-lysine + [Fe-S] cluster scaffold protein carrying a [4Fe-4S]2+ cluster + 2 S-Adenosyl-L-methionine + 2 Reduced [2Fe-2S] ferredoxin + 8 H+ <=> Enzyme N6-(dihydrolipoyl)lysine + [Fe-S] cluster scaffold protein + 2 Hydrogen sulfide + 4 Fe2+ + 2 L-Methionine + 2 5'-Deoxyadenosine + 2 Oxidized [2Fe-2S] ferredoxin (R12423, EC 2.8.1.8). Catalysed by lipoyl synthase: Las.
3) From the substrate of step 1: Octanoyl-[acp] => [Glycine cleavage system H]-N6-octanoyl-L-lysine. Reaction R12428 (Lipt2), as in step 1 of module M00883.
4) [Glycine cleavage system H]-N6-octanoyl-L-lysine => Dihydrolipoylprotein. Reaction R12424 (Las), as in step 2 of module M00883.

## Further reactions
- L-Glutamate => L-Glutamyl-tRNA(Glu). tRNA(Glu) + L-Glutamate + ATP <=> L-Glutamyl-tRNA(Glu) + Diphosphate + AMP (R05578, EC 6.1.1.17). Catalysed by glutamyl-tRNA synthetase: GluRS-m (124490355); bifunctional glutamyl/prolyl-tRNA synthetase: GluProRS (124497266).
- Malonyl-[acp] methyl ester => 3-Ketoglutaryl-[acp] methyl ester. Malonyl-[acp] methyl ester + Malonyl-[acyl-carrier protein] <=> 3-Ketoglutaryl-[acp] methyl ester + CO2 + Acyl-carrier protein (R10115, EC 2.3.1.179). Catalysed by 3-oxoacyl-[acyl-carrier-protein] synthase II: 124496953.
- Glutaryl-[acp] methyl ester => 3-Ketopimeloyl-[acp] methyl ester. Glutaryl-[acp] methyl ester + Malonyl-[acyl-carrier protein] <=> 3-Ketopimeloyl-[acp] methyl ester + CO2 + Acyl-carrier protein (R10119, EC 2.3.1.179). Catalysed by 3-oxoacyl-[acyl-carrier-protein] synthase II: 124496953.
- Riboflavin => FMN. ATP + Riboflavin <=> ADP + FMN (R00549, EC 2.7.1.26). Catalysed by riboflavin kinase: Rfk (124490056).
- FMN => FAD. ATP + FMN <=> Diphosphate + FAD (R00161, EC 2.7.7.2). Catalysed by FAD synthetase: 124494719.
- 5-Methoxy-2-methyl-3-(all-trans-polyprenyl)benzene-1,4-diol => 3-Demethylubiquinol. 5-Methoxy-2-methyl-3-(all-trans-polyprenyl)benzene-1,4-diol + Reduced acceptor + Oxygen <=> 3-Demethylubiquinol + Acceptor + H2O (R12067, EC 1.14.99.60). Catalysed by 3-demethoxyubiquinol 3-hydroxylase: Coq7.
- Cob(II)yrinate a,c diamide => Adenosyl cobyrinate a,c diamide. 2 ATP + 2 Cob(II)yrinate a,c diamide + [Reduced NADPH---hemoprotein reductase] <=> 2 Triphosphate + 2 Adenosyl cobyrinate a,c diamide + [Oxidized NADPH---hemoprotein reductase] (R12184, EC 2.5.1.17). Catalysed by cob(I)alamin adenosyltransferase: 124497757.
- D-Fructose 6-phosphate => D-Mannose 6-phosphate. D-Mannose 6-phosphate <=> D-Fructose 6-phosphate (R00772, EC 5.3.1.8). Catalysed by mannose-6-phosphate isomerase: Mpi (124492203).
- D-Mannose 6-phosphate <=> D-Mannose 1-phosphate (R01818, EC 5.4.2.8). Catalysed by phosphomannomutase: Pmm2 (124490761).
- D-Mannose 1-phosphate => GDP-mannose. GTP + D-Mannose 1-phosphate <=> Diphosphate + GDP-mannose (R00885, EC 2.7.7.13). Catalysed by mannose-1-phosphate guanylyltransferase: Gmppb (124494703), Gmppa (124499781).
- Dihydropteroate => Dihydrofolate. ATP + Dihydropteroate + L-Glutamate <=> ADP + Orthophosphate + Dihydrofolate (R02237, EC 6.3.2.17). Catalysed by folylpolyglutamate synthase: Fpgs1 (124492129).
- Dihydrofolate <=> Tetrahydrofolate. Tetrahydrofolate + NAD+ <=> Dihydrofolate + NADH + H+ (R00936, EC 1.5.1.3). Catalysed by dihydrofolate reductase: Dhfr (124493302).
- Dihydrofolate <=> Tetrahydrofolate. Tetrahydrofolate + NADP+ <=> Dihydrofolate + NADPH + H+ (R00939, EC 1.5.1.3). Catalysed by dihydrofolate reductase: Dhfr.
- 2-Oxo-3-hydroxy-4-phosphobutanoate <=> O-Phospho-4-hydroxy-L-threonine. O-Phospho-4-hydroxy-L-threonine + 2-Oxoglutarate <=> 2-Oxo-3-hydroxy-4-phosphobutanoate + L-Glutamate (R05085, EC 2.6.1.52). Catalysed by phosphoserine aminotransferase: 124496021.
- Pyridoxine phosphate => Pyridoxal phosphate. Pyridoxine phosphate + Oxygen <=> Hydrogen peroxide + Pyridoxal phosphate (R00278, EC 1.4.3.5). Catalysed by pyridoxamine 5'-phosphate oxidase: 124491958, 124498641.
- Thiamin monophosphate => Thiamine. Thiamin monophosphate + H2O <=> Thiamine + Orthophosphate (R02135, EC 3.1.3.1). Catalysed by alkaline phosphatase: 124491603, 124494869, 124495314, 124495694.
- Thiamine => Thiamin diphosphate. ATP + Thiamine <=> AMP + Thiamin diphosphate (R00619, EC 2.7.6.2). Catalysed by thiamine pyrophosphokinase: 124491359.
- L-Glutamine => Carbamoyl phosphate. 2 ATP + L-Glutamine + HCO3- + H2O <=> 2 ADP + Orthophosphate + L-Glutamate + Carbamoyl phosphate (R00575, EC 6.3.5.5). Catalysed by carbamoyl-phosphate synthase / aspartate carbamoyltransferase / dihydroorotase: r (124499564).
- Carbamoyl phosphate => N-Carbamoyl-L-aspartate. Carbamoyl phosphate + L-Aspartate <=> Orthophosphate + N-Carbamoyl-L-aspartate (R01397, EC 2.1.3.2). Catalysed by carbamoyl-phosphate synthase / aspartate carbamoyltransferase / dihydroorotase: r.
- N-Carbamoyl-L-aspartate => (S)-Dihydroorotate. (S)-Dihydroorotate + H2O <=> N-Carbamoyl-L-aspartate (R01993, EC 3.5.2.3). Catalysed by carbamoyl-phosphate synthase / aspartate carbamoyltransferase / dihydroorotase: r.
- Orotate + 5-Phospho-alpha-D-ribose 1-diphosphate => Orotidine 5'-phosphate. Orotidine 5'-phosphate + Diphosphate <=> Orotate + 5-Phospho-alpha-D-ribose 1-diphosphate (R01870, EC 2.4.2.10). Catalysed by uridine monophosphate synthetase: r-l (124498874).
- Orotidine 5'-phosphate => UMP. Orotidine 5'-phosphate <=> UMP + CO2 (R00965, EC 4.1.1.23). Catalysed by uridine monophosphate synthetase: r-l.
- L-Valine <=> 3-Methyl-2-oxobutanoic acid. L-Valine + 2-Oxoglutarate <=> 3-Methyl-2-oxobutanoic acid + L-Glutamate (R01214, EC 2.6.1.42). Catalysed by branched-chain amino acid aminotransferase: Bcat (124495877).
- 3-Aminopropanal => beta-Alanine. 3-Aminopropanal + NAD+ + H2O <=> beta-Alanine + NADH + H+ (R00904, EC 1.2.1.3). Catalysed by aldehyde dehydrogenase (NAD+): 124492962, 124497378, 124497727.
- 7,8-Dihydroneopterin 3'-triphosphate => 7,8-Dihydroneopterin. 7,8-Dihydroneopterin 3'-triphosphate + 3 H2O <=> 7,8-Dihydroneopterin + 3 Orthophosphate (R04620, EC 3.1.3.1). Catalysed by alkaline phosphatase: 124491603, 124494869, 124495314, 124495694.
- Phylloquinol => Vitamin K1 epoxide. Gla protein + Vitamin K1 epoxide + H2O <=> Gla protein precursor + Phylloquinol + CO2 + Oxygen (R05144, EC 4.1.1.90). Catalysed by vitamin K-dependent gamma-carboxylase: GC (124489784).
- Vitamin K1 epoxide => Phylloquinone. Phylloquinone + Oxidized dithiothreitol + H2O <=> Vitamin K1 epoxide + Dithiothreitol (R03511, EC 1.17.4.4). Catalysed by vitamin-K-epoxide reductase (warfarin-sensitive): Vkor (124497101).
- Heme => Heme O. Heme + H2O + trans,trans-Farnesyl diphosphate <=> Heme O + Diphosphate (R07411, EC 2.5.1.141). Catalysed by heme o synthase: Cox10 (124491401).
- Heme O => Heme A. Heme O + H2O + 2 Acceptor <=> Heme A + 2 Reduced acceptor (R07412, EC 1.17.99.9). Catalysed by heme a synthase: 124496214.
- GTP => 7,8-Dihydroneopterin 3'-triphosphate. GTP + H2O <=> 7,8-Dihydroneopterin 3'-triphosphate + Formate (R00424, EC 3.5.4.16). Catalysed by GTP cyclohydrolase IA: Pu (124489807).
- 7,8-Dihydroneopterin 3'-triphosphate => 6-Pyruvoyltetrahydropterin. 7,8-Dihydroneopterin 3'-triphosphate <=> 6-Pyruvoyltetrahydropterin + Triphosphate (R04286, EC 4.2.3.12). Catalysed by 6-pyruvoyltetrahydropterin/6-carboxytetrahydropterin synthase: pr (124498243).
- 6-Pyruvoyltetrahydropterin => Tetrahydrobiopterin. Tetrahydrobiopterin + 2 NADP+ <=> 6-Pyruvoyltetrahydropterin + 2 NADPH + 2 H+ (R08208, EC 1.1.1.153). Catalysed by sepiapterin reductase: 124495133.
- Menaquinol => 2,3-Epoxymenaquinone. 2,3-Epoxymenaquinone + Gla protein + H2O <=> Menaquinol + Gla protein precursor + CO2 + Oxygen (R09991, EC 4.1.1.90). Catalysed by vitamin K-dependent gamma-carboxylase: GC.
- 2,3-Epoxymenaquinone => Menaquinone. 2,3-Epoxymenaquinone + Dithiothreitol <=> Menaquinone + Oxidized dithiothreitol + H2O (R09992, EC 1.17.4.4). Catalysed by vitamin-K-epoxide reductase (warfarin-sensitive): Vkor.
- NAD+ => NADP+. ATP + NAD+ <=> ADP + NADP+ (R00104, EC 2.7.1.23). Catalysed by NAD+ kinase: 124492356, Nadk2 (124497999).
- Dihydrofolate <=> Folate. Dihydrofolate + NAD+ <=> Folate + NADH + H+ (R02235, EC 1.5.1.3). Catalysed by dihydrofolate reductase: Dhfr.
- Folate => Tetrahydrofolate. Tetrahydrofolate + 2 NAD+ <=> Folate + 2 NADH + 2 H+ (R00937, EC 1.5.1.3). Catalysed by dihydrofolate reductase: Dhfr.
- Tetrahydrofolate <=> THF-L-glutamate. ATP + Tetrahydrofolate + L-Glutamate <=> ADP + Orthophosphate + THF-L-glutamate (R00942, EC 6.3.2.17). Catalysed by folylpolyglutamate synthase: Fpgs1.
- Folate => Tetrahydrofolate. Tetrahydrofolate + 2 NADP+ <=> Folate + 2 NADPH + 2 H+ (R00940, EC 1.5.1.3). Catalysed by dihydrofolate reductase: Dhfr.
- Dihydrofolate <=> Folate. Dihydrofolate + NADP+ <=> Folate + NADPH + H+ (R02236, EC 1.5.1.3). Catalysed by dihydrofolate reductase: Dhfr.
- Enzyme N6-(dihydrolipoyl)lysine <=> Enzyme N6-(lipoyl)lysine. Enzyme N6-(dihydrolipoyl)lysine + NAD+ <=> Enzyme N6-(lipoyl)lysine + NADH + H+ (R07618, EC 1.8.1.4). Catalysed by dihydrolipoyl dehydrogenase: 124494237.
- Pyridoxal <=> Pyridoxal phosphate. Pyridoxal phosphate + H2O <=> Pyridoxal + Orthophosphate (R00173, EC 3.1.3.74). Catalysed by pyridoxal phosphate phosphatase PHOSPHO2: 124497534.
- Pyridoxal <=> Pyridoxal phosphate. ATP + Pyridoxal <=> ADP + Pyridoxal phosphate (R00174, EC 2.7.1.35). Catalysed by pyridoxine kinase: Pdxk (124497680).
- L-Methionine => S-Adenosyl-L-methionine. Orthophosphate + Diphosphate + S-Adenosyl-L-methionine <=> ATP + L-Methionine + H2O (R00177, EC 2.5.1.6). Catalysed by S-adenosylmethionine synthetase: 124491507, 124497331.
- Nicotinate => Nicotinate D-ribonucleotide. Nicotinate D-ribonucleotide + Diphosphate + ADP + Orthophosphate <=> Nicotinate + 5-Phospho-alpha-D-ribose 1-diphosphate + ATP + H2O + H+ (R01724, EC 6.3.4.21). Catalysed by nicotinate phosphoribosyltransferase: Naprt (124494620).
- Cob(I)alamin => Cobamide coenzyme. ATP + Cob(I)alamin <=> Triphosphate + Cobamide coenzyme (R01492, EC 2.5.1.17). Catalysed by cob(I)alamin adenosyltransferase: 124497757.
- Pyridoxine <=> Pyridoxine phosphate. ATP + Pyridoxine <=> ADP + Pyridoxine phosphate (R01909, EC 2.7.1.35). Catalysed by pyridoxine kinase: Pdxk.
- Pyridoxine <=> Pyridoxine phosphate. Pyridoxine + Orthophosphate <=> Pyridoxine phosphate + H2O (R01911, EC 3.1.3.74). Catalysed by pyridoxal phosphate phosphatase PHOSPHO2: 124497534.
- Retinol <=> Retinal. Retinol + NAD+ <=> Retinal + NADH + H+ (R02124, EC 1.1.1.105). Catalysed by all-trans-retinol dehydrogenase (NAD+): 124494997, 124497082.
- 3-(4-Hydroxyphenyl)pyruvate => Homogentisate. 3-(4-Hydroxyphenyl)pyruvate + Oxygen <=> Homogentisate + CO2 (R02521, EC 1.13.11.27). Catalysed by 4-hydroxyphenylpyruvate dioxygenase: Hpd (124496544), 124498882.
- L-Cysteine => [Enzyme]-S-sulfanylcysteine. [Enzyme]-cysteine + L-Cysteine <=> [Enzyme]-S-sulfanylcysteine + L-Alanine (R07460, EC 2.8.1.7). Catalysed by cysteine desulfurase: Nfs1 (124493014).
- Retinol <=> Retinal. Retinol + NADP+ <=> Retinal + NADPH + H+ (R08379, EC 1.1.1.300). Catalysed by retinol dehydrogenase 12: 124490272, 124496940, 124497446, 124500205.
- 7,8-Dihydrobiopterin => Tetrahydrobiopterin. Tetrahydrobiopterin + NADP+ <=> 7,8-Dihydrobiopterin + NADPH + H+ (R11765, EC 1.5.1.3). Catalysed by dihydrofolate reductase: Dhfr.
- THF-polyglutamate <=> THF-polyglutamate. ATP + THF-polyglutamate(n) + L-Glutamate <=> ADP + Orthophosphate + THF-polyglutamate(n+1) (R04241, EC 6.3.2.17). Catalysed by folylpolyglutamate synthase: Fpgs1.
- THF-polyglutamate => Tetrahydrofolate. THF-polyglutamate + (n-1) H2O <=> Tetrahydrofolate + (n-1) L-Glutamate (R04242, EC 3.4.19.9). Catalysed by gamma-glutamyl hydrolase: 124495161.

## Modules complete in this genome
- Adenine ribonucleotide biosynthesis, IMP => ADP,ATP (M00049)
- Pyrimidine ribonucleotide biosynthesis, UMP => UDP/UTP,CDP/CTP (M00052)
- C1-unit interconversion, eukaryotes (M00141)
- Glutathione biosynthesis, glutamate => glutathione (M00118)
- Coenzyme A biosynthesis, pantothenate => CoA (M00120)
- Heme biosynthesis, animals and fungi, glycine => heme (M00868)
- Tetrahydrobiopterin biosynthesis, GTP => BH4 (M00842)
- Lipoic acid biosynthesis, eukaryotes, octanoyl-ACP => dihydrolipoyl-H (M00882)
- Lipoic acid biosynthesis, animals and bacteria, octanoyl-ACP => dihydrolipoyl-H => dihydrolipoyl-E2 (M00883)
- Molybdenum cofactor biosynthesis, GTP => molybdenum cofactor (M00880)
